EMBL GEMs Desulfovibrio desulfuricans subsp desulfuricans DSM 642: Inorganic Ion Transport and Metabolism
Organism: Desulfovibrio desulfuricans subsp desulfuricans DSM 642
35 reactions and 26 genes.
The model file names no subsystems; reactions are grouped by the subsystem or pathway that their identifiers have in BiGG, VMH, KEGG or MetaCyc, so a group may be only a fragment of its pathway.

1. Calcium / sodium antiporter (1:1)
   Calcium [cytosol] + Sodium [periplasm] <=> Sodium [cytosol] + Calcium [periplasm]

2. Chloride transport out via proton antiport (2:1) (periplasm)
   H+ [cytosol] + 2 Chloride [periplasm] => 2 Chloride [cytosol] + H+ [periplasm]
   Genes: WP_081640565.1

3. Fe-enterobactin transport via ABC system (periplasm), EC 3.6.3.34
   ATP [cytosol] + H2O [cytosol] + Fe-enterobactin [periplasm] => ADP [cytosol] + Fe-enterobactin [cytosol] + H+ [cytosol] + Phosphate [cytosol]

4. Fe-enterobactin reduction (Fe(III)-unloading)
   2 Fe-enterobactin + Reduced FMN => 2 Enterochelin + 2 Fe2+ + FMN + 2 H+  (cytosol)

5. Iron (Fe+2) transport out via proton antiport (periplasm)
   Fe2+ [cytosol] + H+ [periplasm] => H+ [cytosol] + Fe2+ [periplasm]
   Genes: WP_022658726.1

6. Iron (II) transport via ABC system (periplasm)
   ATP [cytosol] + H2O [cytosol] + Fe2+ [periplasm] => ADP [cytosol] + Fe2+ [cytosol] + H+ [cytosol] + Phosphate [cytosol]
   Genes: WP_022657908.1

7. Enterochelin transport (secretion periplasm)
   Enterochelin [periplasm] + H+ [periplasm] => H+ [cytosol] + Enterochelin [extracellular space]
   Genes: J8J02_RS11995

8. Mercury (Hg+2) ABC transporter (periplasm)
   ATP [cytosol] + H2O [cytosol] + Hg2+ [cytosol] => ADP [cytosol] + H+ [cytosol] + Phosphate [cytosol] + Hg2+ [periplasm]
   Genes: J8J02_RS04095

9. Mercury (Hg+2) transport out via proton antiport (periplasm)
   Hg2+ [cytosol] + H+ [periplasm] => H+ [cytosol] + Hg2+ [periplasm]
   Genes: WP_022658726.1

10. Magnesium (Mg+2) ABC transporter (ubtake, periplasm), EC 3.6.3.2
   ATP [cytosol] + H2O [cytosol] + Magnesium [periplasm] => ADP [cytosol] + H+ [cytosol] + Magnesium [cytosol] + Phosphate [cytosol]
   Genes: WP_022659941.1 or WP_081640562.1

11. Manganese (Mn+2) transport out via proton antiport (periplasm)
   Mn2+ [cytosol] + H+ [periplasm] => H+ [cytosol] + Mn2+ [periplasm]
   Genes: WP_022658726.1

12. Sodium transport out via proton antiport (cytoplasm to periplasm)
   Sodium [cytosol] + H+ [periplasm] => H+ [cytosol] + Sodium [periplasm]
   Genes: J8J02_RS14130

13. Ammonia reversible transport (periplasm)
   Ammonium [periplasm] <=> Ammonium [cytosol]
   Genes: none (spontaneous)

14. Phosphate reversible transport via symport (periplasm)
   H+ [periplasm] + Phosphate [periplasm] <=> H+ [cytosol] + Phosphate [cytosol]
   Genes: J8J02_RS02470

15. Salmochelin S4 Fe III transport via ABC system periplasm
   ATP [cytosol] + H2O [cytosol] + Salmochelin-S4-Fe-III [periplasm] => ADP [cytosol] + H+ [cytosol] + Phosphate [cytosol] + Salmochelin-S4-Fe-III [cytosol]

16. Salmochelin S4 Fe III reduction Fe III unloading
   Reduced FMN + 2 Salmochelin-S4-Fe-III => 2 Fe2+ + FMN + 2 H+ + 2 Salmochelin-S4  (cytosol)

17. Salmochelin S4 transport secretion periplasm
   H+ [periplasm] + Salmochelin-S4 [periplasm] => H+ [cytosol] + Salmochelin-S4 [extracellular space]

18. Sulfate transport in via proton symport (periplasm to cytoplasm)
   H+ [periplasm] + Sulfate [periplasm] => H+ [cytosol] + Sulfate [cytosol]

19. Cadmium (Cd+2) ABC transporter (periplasm), EC 3.6.3.46
   ATP [cytosol] + Cadmium [cytosol] + H2O [cytosol] => ADP [cytosol] + H+ [cytosol] + Phosphate [cytosol] + Cadmium [periplasm]
   Genes: J8J02_RS04095

20. Cadmium (+2) transport in via permease (no H+)
   Cadmium [periplasm] => Cadmium [cytosol]

21. Cadmium (Cd+2) transport out via proton antiport (periplasm)
   Cadmium [cytosol] + H+ [periplasm] => H+ [cytosol] + Cadmium [periplasm]
   Genes: WP_022658726.1

22. Cobalt (Co+2) ABC transporter (periplasm)
   ATP [cytosol] + Co2+ [cytosol] + H2O [cytosol] => ADP [cytosol] + H+ [cytosol] + Phosphate [cytosol] + Co2+ [periplasm]
   Genes: J8J02_RS04095

23. Cobalt II transport via ABC system periplasm I
   ATP [cytosol] + H2O [cytosol] + Co2+ [periplasm] => ADP [cytosol] + Co2+ [cytosol] + H+ [cytosol] + Phosphate [cytosol]
   Genes: WP_022658410.1 and cbiM and WP_022658944.1

24. Cobalt (Co+2) transport out via proton antiport (periplasm)
   Co2+ [cytosol] + H+ [periplasm] => H+ [cytosol] + Co2+ [periplasm]
   Genes: WP_022658726.1

25. Copper (Cu+2) ABC transporter (periplasm), EC 3.6.3.4
   ATP [cytosol] + Cu2+ [cytosol] + H2O [cytosol] => ADP [cytosol] + H+ [cytosol] + Phosphate [cytosol] + Cu2+ [periplasm]
   Genes: J8J02_RS04095

26. Copper transport in via permease (no H+)
   Cu2+ [periplasm] => Cu2+ [cytosol]

27. Potassium ABC transporter (periplasm), EC 3.6.3.12
   ATP [cytosol] + H2O [cytosol] + Potassium [periplasm] => ADP [cytosol] + H+ [cytosol] + Potassium [cytosol] + Phosphate [cytosol]
   Genes: J8J02_RS03210 and WP_022657939.1 and WP_022657940.1

28. Potassium transport out via proton antiport (periplasm)
   Potassium [cytosol] + H+ [periplasm] => H+ [cytosol] + Potassium [periplasm]
   Genes: J8J02_RS14130 or J8J02_RS06380 or WP_022659933.1

29. Potassium transport in via proton symport (periplasm)
   H+ [periplasm] + Potassium [periplasm] => H+ [cytosol] + Potassium [cytosol]
   Genes: J8J02_RS02865 or J8J02_RS14490 or (J8J02_RS12035 and WP_022659509.1 and J8J02_RS05955)

30. Nickle (Ni+2) ABC transporter (periplasm), EC 3.6.3.24
   ATP [cytosol] + H2O [cytosol] + Nickel [cytosol] => ADP [cytosol] + H+ [cytosol] + Phosphate [cytosol] + Nickel [periplasm]
   Genes: J8J02_RS04095

31. Nickel transport via ABC system (uptake, periplasm), EC 3.6.3.24
   ATP [cytosol] + H2O [cytosol] + Nickel [periplasm] => ADP [cytosol] + H+ [cytosol] + Nickel [cytosol] + Phosphate [cytosol]
   Genes: WP_022659941.1 or (WP_022658410.1 and cbiM and WP_022658944.1)

32. Nickle (Ni+2) transport out via proton antiport (periplasm)
   Nickel [cytosol] + H+ [periplasm] => H+ [cytosol] + Nickel [periplasm]
   Genes: WP_022658726.1

33. Zinc (Zn+2) ABC transporter, efflux (periplasm), EC 3.6.3.5
   ATP [cytosol] + H2O [cytosol] + Zinc [cytosol] => ADP [cytosol] + H+ [cytosol] + Phosphate [cytosol] + Zinc [periplasm]
   Genes: J8J02_RS04095 or WP_051135349.1

34. Zinc (Zn+2) transport via ABC system (periplasm), EC 3.6.3.5
   ATP [cytosol] + H2O [cytosol] + Zinc [periplasm] => ADP [cytosol] + H+ [cytosol] + Phosphate [cytosol] + Zinc [cytosol]
   Genes: WP_022658600.1 and J8J02_RS09215 and WP_051135399.1

35. Zinc (Zn+2) transport out via proton antiport (periplasm)
   Zinc [cytosol] + H+ [periplasm] => H+ [cytosol] + Zinc [periplasm]
   Genes: WP_022658726.1